# 2-Oxocarboxylic acid metabolism - Enterococcus montenegrensis
KEGG pathway ems01210
Organism: Enterococcus montenegrensis (Prokaryotes > Bacteria > Bacilli > Enterococcus)
Genes are placed on KEGG's reference pathway by orthology. The organism may not use every step.
Only part of this genome's gene assignments is listed here.
Class: Pathway map

2-Oxocarboxylic acids, also called 2-oxo acids and alpha-keto acids, are the most elementary set of metabolites that includes pyruvate (2-oxopropanoate), 2-oxobutanoate, oxaloacetate (2-oxosuccinate) and 2-oxoglutarate. This diagram illustrates the architecture of chain extension and modification reaction modules for 2-oxocarboxylic acids. The chain extension module RM001 is a tricarboxylic pathway where acetyl-CoA derived carbon is used to extend the chain length by one. The chain modification modules RM002 (including RM032) and RM033, together with a reductive amination step (RC00006 or RC00036), generate basic and branched-chain amino acids, respectively. The modification module RM030 is used in the biosynthesis of glucosinolates, a class of plant secondary metabolites, for conversion to oxime followed by addition of thio-glucose moiety. Furthermore, the chain extension from 2-oxoadipate to 2-oxosuberate is followed by coenzyme B biosynthesis in methonogenic archaea.

Valine/isoleucine biosynthesis, pyruvate => valine / 2-oxobutanoate => isoleucine (module M00019, complete in this genome)
1. Pyruvate => (S)-2-Acetolactate. (S)-2-Acetolactate + CO2 <=> 2 Pyruvate (R00226, EC 2.2.1.6). Catalysed by acetolactate synthase I/II/III large subunit: alsS (P3T75_06540), ilvB (P3T75_08070); acetolactate synthase I/III small subunit: ilvN (P3T75_08065).
2. (S)-2-Acetolactate <=> 3-Hydroxy-3-methyl-2-oxobutanoic acid (R05071, EC 1.1.1.86). Catalysed by ketol-acid reductoisomerase: ilvC (P3T75_08060).
3. 3-Hydroxy-3-methyl-2-oxobutanoic acid => (R)-2,3-Dihydroxy-3-methylbutanoate. (R)-2,3-Dihydroxy-3-methylbutanoate + NADP+ <=> 3-Hydroxy-3-methyl-2-oxobutanoic acid + NADPH + H+ (R04440, EC 1.1.1.86). Catalysed by ketol-acid reductoisomerase: ilvC.
- Alternative to steps 2-3: (S)-2-Acetolactate => (R)-2,3-Dihydroxy-3-methylbutanoate. (R)-2,3-Dihydroxy-3-methylbutanoate + NADP+ <=> (S)-2-Acetolactate + NADPH + H+ (R04439, EC 1.1.1.86). Catalysed by ketol-acid reductoisomerase: ilvC.
4. (R)-2,3-Dihydroxy-3-methylbutanoate => 3-Methyl-2-oxobutanoic acid. (R)-2,3-Dihydroxy-3-methylbutanoate <=> 3-Methyl-2-oxobutanoic acid + H2O (R04441, EC 4.2.1.9). Catalysed by dihydroxy-acid dehydratase: ilvD (P3T75_08075).
5. 3-Methyl-2-oxobutanoic acid <=> L-Valine. L-Valine + 2-Oxoglutarate <=> 3-Methyl-2-oxobutanoic acid + L-Glutamate (R01214, EC 2.6.1.42). Catalysed by branched-chain amino acid aminotransferase: P3T75_04230.
6. New starting compound: 2-Oxobutanoate => (S)-2-Aceto-2-hydroxybutanoate. Pyruvate + 2-Oxobutanoate <=> (S)-2-Aceto-2-hydroxybutanoate + CO2 (R08648, EC 2.2.1.6). Catalysed by acetolactate synthase I/II/III large subunit: alsS, ilvB; acetolactate synthase I/III small subunit: ilvN.
7. (S)-2-Aceto-2-hydroxybutanoate <=> (R)-3-Hydroxy-3-methyl-2-oxopentanoate (R05069, EC 1.1.1.86). Catalysed by ketol-acid reductoisomerase: ilvC.
8. (R)-3-Hydroxy-3-methyl-2-oxopentanoate => (R)-2,3-Dihydroxy-3-methylpentanoate. (R)-2,3-Dihydroxy-3-methylpentanoate + NADP+ <=> (R)-3-Hydroxy-3-methyl-2-oxopentanoate + NADPH + H+ (R05068, EC 1.1.1.86). Catalysed by ketol-acid reductoisomerase: ilvC.
9. (R)-2,3-Dihydroxy-3-methylpentanoate => (S)-3-Methyl-2-oxopentanoic acid. (R)-2,3-Dihydroxy-3-methylpentanoate <=> (S)-3-Methyl-2-oxopentanoic acid + H2O (R05070, EC 4.2.1.9). Catalysed by dihydroxy-acid dehydratase: ilvD.
10. (S)-3-Methyl-2-oxopentanoic acid <=> L-Isoleucine. L-Isoleucine + 2-Oxoglutarate <=> (S)-3-Methyl-2-oxopentanoic acid + L-Glutamate (R02199, EC 2.6.1.42). Catalysed by branched-chain amino acid aminotransferase: P3T75_04230.

Citrate cycle, first carbon oxidation, oxaloacetate => 2-oxoglutarate (module M00010, complete in this genome)
1. Oxaloacetate + Acetyl-CoA => Citrate. Citrate + CoA <=> Acetyl-CoA + H2O + Oxaloacetate (R00351, EC 2.3.3.1). Catalysed by citrate synthase: P3T75_08810.
2. Citrate => Isocitrate. Citrate <=> cis-Aconitate + H2O (R01325, EC 4.2.1.3). Catalysed by aconitate hydratase: acnA (P3T75_08815). Then: Isocitrate <=> cis-Aconitate + H2O (R01900, EC 4.2.1.3). Catalysed by aconitate hydratase: acnA. Alternatively: Citrate <=> Isocitrate (R01324, EC 4.2.1.3). Catalysed by aconitate hydratase: acnA.
3. Isocitrate => 2-Oxoglutarate. Isocitrate + NADP+ <=> Oxalosuccinate + NADPH + H+ (R01899, EC 1.1.1.42). Catalysed by isocitrate dehydrogenase: icd (P3T75_08820). Then: Oxalosuccinate <=> 2-Oxoglutarate + CO2 (R00268, EC 1.1.1.42). Catalysed by isocitrate dehydrogenase: icd. Alternatively: Isocitrate + NADP+ <=> 2-Oxoglutarate + CO2 + NADPH + H+ (R00267, EC 1.1.1.42). Catalysed by isocitrate dehydrogenase: icd.

Ornithine biosynthesis, glutamate => ornithine (module M00028, complete in this genome)
1. L-Glutamate => N-Acetyl-L-glutamate. Acetyl-CoA + L-Glutamate <=> CoA + N-Acetyl-L-glutamate (R00259, EC 2.3.1.1). Catalysed by glutamate N-acetyltransferase / amino-acid N-acetyltransferase: argJ (P3T75_11205).
2. N-Acetyl-L-glutamate => N-Acetyl-L-glutamate 5-phosphate. ATP + N-Acetyl-L-glutamate <=> ADP + N-Acetyl-L-glutamate 5-phosphate (R02649, EC 2.7.2.8). Catalysed by acetylglutamate kinase: argB (P3T75_11200).
3. N-Acetyl-L-glutamate 5-phosphate => N-Acetyl-L-glutamate 5-semialdehyde. N-Acetyl-L-glutamate 5-semialdehyde + Orthophosphate + NADP+ <=> N-Acetyl-L-glutamate 5-phosphate + NADPH + H+ (R03443, EC 1.2.1.38). Catalysed by N-acetyl-gamma-glutamyl-phosphate reductase: argC (P3T75_11210).
4. N-Acetyl-L-glutamate 5-semialdehyde => N-Acetylornithine. N-Acetylornithine + 2-Oxoglutarate <=> N-Acetyl-L-glutamate 5-semialdehyde + L-Glutamate (R02283, EC 2.6.1.11). Catalysed by acetylornithine/N-succinyldiaminopimelate aminotransferase: P3T75_11215.
5. N-Acetylornithine => L-Ornithine. N-Acetylornithine + L-Glutamate <=> L-Ornithine + N-Acetyl-L-glutamate (R02282, EC 2.3.1.35). Catalysed by glutamate N-acetyltransferase / amino-acid N-acetyltransferase: argJ.

Leucine biosynthesis, 2-oxoisovalerate => 2-oxoisocaproate (module M00432, complete in this genome)
1. 3-Methyl-2-oxobutanoic acid + Acetyl-CoA => alpha-Isopropylmalate. alpha-Isopropylmalate + CoA <=> Acetyl-CoA + 3-Methyl-2-oxobutanoic acid + H2O (R01213, EC 2.3.3.13). Catalysed by 2-isopropylmalate synthase: P3T75_02345.
2. alpha-Isopropylmalate => (2R,3S)-3-Isopropylmalate. alpha-Isopropylmalate <=> 2-Isopropylmaleate + H2O (R03968, EC 4.2.1.33). Catalysed by 3-isopropylmalate/(R)-2-methylmalate dehydratase large subunit: leuC (P3T75_02355); 3-isopropylmalate/(R)-2-methylmalate dehydratase small subunit: leuD (P3T75_02360). Then: (2R,3S)-3-Isopropylmalate <=> 2-Isopropylmaleate + H2O (R04001, EC 4.2.1.33). Catalysed by 3-isopropylmalate/(R)-2-methylmalate dehydratase large subunit: leuC; 3-isopropylmalate/(R)-2-methylmalate dehydratase small subunit: leuD.
3. (2R,3S)-3-Isopropylmalate => 4-Methyl-2-oxopentanoate. (2R,3S)-3-Isopropylmalate + NAD+ <=> (2S)-2-Isopropyl-3-oxosuccinate + NADH + H+ (R04426, EC 1.1.1.85). Catalysed by 3-isopropylmalate dehydrogenase: leuB (P3T75_02350). Then: 4-Methyl-2-oxopentanoate + CO2 <=> (2S)-2-Isopropyl-3-oxosuccinate (R01652). Non-enzymatic.

Pyruvate oxidation, pyruvate => acetyl-CoA (module M00307, complete in this genome)
1. Pyruvate + Thiamin diphosphate => 2-(alpha-Hydroxyethyl)thiamine diphosphate. Pyruvate + Thiamin diphosphate <=> 2-(alpha-Hydroxyethyl)thiamine diphosphate + CO2 (R00014, EC 1.2.4.1, 2.2.1.6). Catalysed by pyruvate dehydrogenase E1 component subunit alpha: pdhA (P3T75_05810); pyruvate dehydrogenase E1 component subunit beta: P3T75_05815; acetolactate synthase I/II/III large subunit: alsS, ilvB; acetolactate synthase I/III small subunit: ilvN.
2. 2-(alpha-Hydroxyethyl)thiamine diphosphate + Enzyme N6-(lipoyl)lysine <=> [Dihydrolipoyllysine-residue acetyltransferase] S-acetyldihydrolipoyllysine + Thiamin diphosphate (R03270, EC 1.2.4.1). Catalysed by pyruvate dehydrogenase E1 component subunit alpha: pdhA; pyruvate dehydrogenase E1 component subunit beta: P3T75_05815.
3. [Dihydrolipoyllysine-residue acetyltransferase] S-acetyldihydrolipoyllysine => Acetyl-CoA + Enzyme N6-(dihydrolipoyl)lysine. Acetyl-CoA + Enzyme N6-(dihydrolipoyl)lysine <=> CoA + [Dihydrolipoyllysine-residue acetyltransferase] S-acetyldihydrolipoyllysine (R02569, EC 2.3.1.12). Catalysed by pyruvate dehydrogenase E2 component (dihydrolipoyllysine-residue acetyltransferase): P3T75_05820.
- Alternative to steps 1-3: Pyruvate => Acetyl-CoA. Pyruvate + CoA + NAD+ <=> Acetyl-CoA + CO2 + NADH + H+ (R00209, EC 1.2.1.104). Catalysed by pyruvate dehydrogenase E1 component subunit alpha: pdhA; pyruvate dehydrogenase E1 component subunit beta: P3T75_05815; dihydrolipoyl dehydrogenase: lpdA (P3T75_05825); pyruvate dehydrogenase E2 component (dihydrolipoyllysine-residue acetyltransferase): P3T75_05820. Alternatively: 2 Reduced ferredoxin + Acetyl-CoA + CO2 + 2 H+ <=> 2 Oxidized ferredoxin + Pyruvate + CoA (R01196, EC 1.2.7.1). Catalysed by pyruvate-ferredoxin/flavodoxin oxidoreductase: nifJ (P3T75_07385). Alternatively: Pyruvate + CoA + Oxidized flavodoxin <=> Acetyl-CoA + CO2 + Reduced flavodoxin (R10866, EC 1.2.8.1). Catalysed by pyruvate-ferredoxin/flavodoxin oxidoreductase: nifJ.
4. Enzyme N6-(dihydrolipoyl)lysine => Enzyme N6-(lipoyl)lysine. Enzyme N6-(dihydrolipoyl)lysine + NAD+ <=> Enzyme N6-(lipoyl)lysine + NADH + H+ (R07618, EC 1.8.1.4). Catalysed by dihydrolipoyl dehydrogenase: lpdA.

Isoleucine biosynthesis, pyruvate => 2-oxobutanoate (module M00535, partly present)
1. Pyruvate => (R)-2-Methylmalate. Reaction R07399.
2. (R)-2-Methylmalate => 2-Methylmaleate. (R)-2-Methylmalate <=> 2-Methylmaleate + H2O (R03896, EC 4.2.1.35). Catalysed by 3-isopropylmalate/(R)-2-methylmalate dehydratase large subunit: leuC; 3-isopropylmalate/(R)-2-methylmalate dehydratase small subunit: leuD.
3. 2-Methylmaleate => D-erythro-3-Methylmalate. 2-Methylmaleate + H2O <=> D-erythro-3-Methylmalate (R03898, EC 4.2.1.35). Catalysed by 3-isopropylmalate/(R)-2-methylmalate dehydratase large subunit: leuC; 3-isopropylmalate/(R)-2-methylmalate dehydratase small subunit: leuD.
4. D-erythro-3-Methylmalate => 2-Oxobutanoate. 2-Oxobutanoate + CO2 + NADH + H+ <=> D-erythro-3-Methylmalate + NAD+ (R00994, EC 1.1.1.85). Catalysed by 3-isopropylmalate dehydrogenase: leuB.

Further reactions
- L-Aspartate => 4-Phospho-L-aspartate. ATP + L-Aspartate <=> ADP + 4-Phospho-L-aspartate (R00480, EC 2.7.2.4). Catalysed by aspartate kinase: P3T75_09960.
- 4-Phospho-L-aspartate => L-Aspartate 4-semialdehyde. L-Aspartate 4-semialdehyde + Orthophosphate + NADP+ <=> 4-Phospho-L-aspartate + NADPH + H+ (R02291, EC 1.2.1.11). Catalysed by aspartate-semialdehyde dehydrogenase: P3T75_10295.
- 2-Oxoglutarate <=> L-Glutamate. L-Alanine + 2-Oxoglutarate <=> Pyruvate + L-Glutamate (R00258, EC 2.6.1.2). Catalysed by alanine-synthesizing transaminase: P3T75_05585.
- 2-Oxoglutarate => Succinyl-CoA. 2-Oxoglutarate + CoA + NAD+ <=> Succinyl-CoA + CO2 + NADH + H+ (R08549, EC 1.2.1.105). Catalysed by dihydrolipoyl dehydrogenase: lpdA.
- 2-Oxoadipate => Glutaryl-CoA. 2-Oxoadipate + CoA + NAD+ <=> Glutaryl-CoA + CO2 + NADH + H+ (R01933, EC 1.2.1.-). Catalysed by dihydrolipoyl dehydrogenase: lpdA.
- (S)-2-Acetolactate => (R)-Acetoin. (S)-2-Acetolactate <=> (R)-Acetoin + CO2 (R02948, EC 4.1.1.5). Catalysed by acetolactate decarboxylase: budA (P3T75_06545).
- 3-Methyl-2-oxobutanoic acid => 2-Methylpropanoyl-CoA. 3-Methyl-2-oxobutanoic acid + CoA + NAD+ <=> 2-Methylpropanoyl-CoA + CO2 + NADH + H+ (R01210, EC 1.2.1.25). Catalysed by dihydrolipoyl dehydrogenase: lpdA.
- 2-Oxobutanoate <=> (S)-2-Aminobutanoate. (S)-2-Aminobutanoate + 2-Oxoglutarate <=> 2-Oxobutanoate + L-Glutamate (R10991, EC 2.6.1.42). Catalysed by branched-chain amino acid aminotransferase: P3T75_04230.
- (S)-3-Methyl-2-oxopentanoic acid => (S)-2-Methylbutanoyl-CoA. (S)-3-Methyl-2-oxopentanoic acid + CoA + NAD+ <=> (S)-2-Methylbutanoyl-CoA + CO2 + NADH + H+ (R03171, EC 1.2.1.25). Catalysed by dihydrolipoyl dehydrogenase: lpdA.
- alpha-Isopropylmalate => (2R,3S)-3-Isopropylmalate. (2R,3S)-3-Isopropylmalate <=> alpha-Isopropylmalate (R10170, EC 4.2.1.33). Catalysed by 3-isopropylmalate/(R)-2-methylmalate dehydratase large subunit: leuC; 3-isopropylmalate/(R)-2-methylmalate dehydratase small subunit: leuD.
- (2R,3S)-3-Isopropylmalate => 4-Methyl-2-oxopentanoate. (2R,3S)-3-Isopropylmalate + NAD+ <=> 4-Methyl-2-oxopentanoate + CO2 + NADH + H+ (R10052, EC 1.1.1.85). Catalysed by 3-isopropylmalate dehydrogenase: leuB.
- 4-Methyl-2-oxopentanoate <=> L-Leucine. L-Leucine + 2-Oxoglutarate <=> 4-Methyl-2-oxopentanoate + L-Glutamate (R01090, EC 2.6.1.42). Catalysed by branched-chain amino acid aminotransferase: P3T75_04230.
- 4-Methyl-2-oxopentanoate => 3-Methylbutanoyl-CoA. 4-Methyl-2-oxopentanoate + CoA + NAD+ <=> 3-Methylbutanoyl-CoA + CO2 + NADH + H+ (R01651, EC 1.2.1.25). Catalysed by dihydrolipoyl dehydrogenase: lpdA.
- 2-(2'-Methylthio)ethylmalic acid <=> 3-(2'-Methylthio)ethylmalic acid (R08620, EC 4.2.1.170). Catalysed by 3-isopropylmalate/(R)-2-methylmalate dehydratase large subunit: leuC.
- Links 2-Oxo-5-methylthiopentanoic acid and Homomethionine. 2-Oxo-5-methylthiopentanoic acid + L-Amino acid <=> Homomethionine + 2-Oxo acid (R08622, EC 2.6.1.-). Catalysed by branched-chain amino acid aminotransferase: P3T75_04230.
- 2-(3'-Methylthio)propylmalic acid <=> 3-(3'-Methylthio)propylmalic acid (R08624, EC 4.2.1.170). Catalysed by 3-isopropylmalate/(R)-2-methylmalate dehydratase large subunit: leuC.
- Links 2-Oxo-6-methylthiohexanoic acid and Dihomomethionine. 2-Oxo-6-methylthiohexanoic acid + L-Amino acid <=> Dihomomethionine + 2-Oxo acid (R08626, EC 2.6.1.-). Catalysed by branched-chain amino acid aminotransferase: P3T75_04230.
- 2-(4'-Methylthio)butylmalic acid <=> 3-(4'-Methylthio)butylmalic acid (R08628, EC 4.2.1.170). Catalysed by 3-isopropylmalate/(R)-2-methylmalate dehydratase large subunit: leuC.
- 2-(5'-Methylthio)pentylmalic acid <=> 3-(5'-Methylthio)pentylmalic acid (R08634, EC 4.2.1.170). Catalysed by 3-isopropylmalate/(R)-2-methylmalate dehydratase large subunit: leuC.
- 2-(6'-Methylthio)hexylmalic acid <=> 3-(6'-Methylthio)hexylmalic acid (R08641, EC 4.2.1.170). Catalysed by 3-isopropylmalate/(R)-2-methylmalate dehydratase large subunit: leuC.
- 2-(7'-Methylthio)heptylmalic acid <=> 3-(7'-Methylthio)heptylmalic acid (R08645, EC 4.2.1.170). Catalysed by 3-isopropylmalate/(R)-2-methylmalate dehydratase large subunit: leuC.

Modules complete in this genome
- Valine/isoleucine biosynthesis, pyruvate => valine / 2-oxobutanoate => isoleucine (M00019)
- Ornithine biosynthesis, glutamate => ornithine (M00028)
- Citrate cycle, first carbon oxidation, oxaloacetate => 2-oxoglutarate (M00010)
- Leucine biosynthesis, 2-oxoisovalerate => 2-oxoisocaproate (M00432)
- Pyruvate oxidation, pyruvate => acetyl-CoA (M00307)

Related pathways
- Citrate cycle (TCA cycle); Arginine biosynthesis; Alanine, aspartate and glutamate metabolism; Glycine, serine and threonine metabolism; Cysteine and methionine metabolism; Valine, leucine and isoleucine biosynthesis; Lysine biosynthesis; Lysine degradation; Pyruvate metabolism; Propanoate metabolism; Methane metabolism
